Automatically generated model for Zebrafish-Full-het - Zebrafish-Full-het (SimonLammmm/ad-pd-retinoid): genome-scale metabolic model of an organism or community that the file does not name
File Zebrafish-Full-het.sbml.xml in the GitHub repository SimonLammmm/ad-pd-retinoid.

The model has 1180 reactions, 832 metabolites and 0 genes. Metabolites by compartment: cytoplasm 368, mitochondrial matrix 199, extracellular space 109, membrane 68, endoplasmic reticulum lumen 34, peroxisomal matrix 24, nucleoplasm 10, Golgi apparatus lumen 6, lysosomal lumen 5, mitochondrial inner membrane 5, endoplasmic reticulum membrane 3, mitochondrial intermembrane space 1.
The model file names no subsystems; reactions are grouped by the subsystem or pathway that their identifiers have in BiGG, VMH, KEGG or MetaCyc, so a group may be only a fragment of its pathway.

Subsystems (reactions, genes):
- Transport, extracellular: 162, 0
- Transport, Mitochondrial: 87, 0
- Nucleotide Salvage Pathway: 56, 0
- Transport: 46, 0
- Glycerophospholipid metabolism: 41, 0
- Purine metabolism: 29, 0
- Glycolysis / Gluconeogenesis: 29, 0
- Inositol phosphate metabolism: 29, 0
- Arginine and proline metabolism: 28, 0
- Sphingolipid metabolism: 26, 0
- Nucleotides: 24, 0
- Pyrimidine metabolism: 22, 0
- Fatty acid elongation: 21, 0
- Valine, leucine, and isoleucine metabolism: 20, 0
- Citric Acid Cycle: 19, 0
- Pyruvate metabolism: 18, 0
- Drug metabolism - cytochrome P450: 18, 0
- Purine and Pyrimidine Biosynthesis: 17, 0
- Steroid hormone biosynthesis: 17, 0
- Exchange and demand reactions: 17, 0
- Metabolism of xenobiotics by cytochrome P450: 16, 0
- Starch and sucrose metabolism: 14, 0
- Cofactor and Prosthetic Group Biosynthesis: 14, 0
- Alternate Carbon Metabolism: 14, 0
- Tyrosine metabolism: 14, 0
- Folate Metabolism: 14, 0
- Reactions with no subsystem: 13, 0
- Valine, leucine and isoleucine degradation: 13, 0
- Glycerolipid metabolism: 12, 0
- Pyrimidine synthesis: 11, 0
- Pentose phosphate pathway: 10, 0
- Fatty acid oxidation: 10, 0
- Oxidative Phosphorylation: 9, 0
- Fatty acid elongation in mitochondria: 9, 0
- Urea cycle/amino group metabolism: 8, 0
- Glutamate metabolism: 8, 0
- Glycine, serine and threonine metabolism: 8, 0
- Lysine degradation: 8, 0
- Fatty Acid Degradation: 7, 0
- Steroid biosynthesis: 7, 0
- VITAMIN A METABOLISM: 7, 0
- Ether lipid metabolism: 7, 0
- Cholesterol metabolism: 6, 0
- Alanine, aspartate and glutamate metabolism: 5, 0
- Methionine Metabolism: 5, 0
- Fatty Acid Metabolism: 5, 0
- Alanine and Aspartate Metabolism: 5, 0
- Galactose metabolism: 5, 0
- Glycine and Serine Metabolism: 5, 0
- Citrate cycle (TCA cycle): 5, 0
- Histidine metabolism: 5, 0
- NAD Metabolism: 5, 0
- Biosynthesis of unsaturated fatty acids: 5, 0
- Transport, Peroxisomal: 5, 0
- Nicotinate and nicotinamide metabolism: 4, 0
- Vitamin B6 metabolism: 4, 0
- Cell Envelope Biosynthesis: 4, 0
- Lysine metabolism: 4, 0
- Fructose and mannose metabolism: 4, 0
- One carbon pool by folate: 4, 0
- Terpenoid backbone biosynthesis: 4, 0
- Butanoate metabolism: 4, 0
- Aminosugar metabolism: 4, 0
- Fatty acid activation: 4, 0
- Fatty acid biosynthesis: 4, 0
- Lysine biosynthesis: 4, 0
- Arachidonic acid metabolism: 4, 0
- Transport, Endoplasmic Reticular: 4, 0
- Transport, Nuclear: 3, 0
- Glyoxylate and dicarboxylate metabolism: 3, 0
- Phenylalanine metabolism: 3, 0
- Propanoate metabolism: 3, 0
- beta-Alanine metabolism: 3, 0
- Pyrimidine catabolism: 3, 0
- Folate biosynthesis: 3, 0
- Methylglyoxal Metabolism: 3, 0
- Pentose and glucuronate interconversions: 3, 0
- alpha-Linolenic acid metabolism: 3, 0
- Transport, Golgi Apparatus: 3, 0
- Porphyrin and chlorophyll metabolism: 2, 0
- Nitrogen metabolism: 2, 0
- Anaplerotic Reactions: 2, 0
- Membrane Lipid Metabolism: 2, 0
- Cysteine Metabolism: 2, 0
- Vitamin B2 metabolism: 2, 0
- Thiamine metabolism: 2, 0
- Nucleotide interconversion: 2, 0
- Tryptophan metabolism: 2, 0
- Aminosugars metabolism: 2, 0
- Squalene and cholesterol synthesis: 2, 0
- Heme Degradation: 2, 0
- Biosynthesis of steroids: 2, 0
- COA SYNTHESIS: 2, 0
- Purine synthesis: 2, 0
- Linoleic acid metabolism: 2, 0
- Drug metabolism - other enzymes: 2, 0
- Transport, Lysosomal: 2, 0
- ROS Detoxification: 2, 0
- Carnitine shuttle: 2, 0
- Methionine and cysteine metabolism: 1, 0
- UREA CYCLE: 1, 0
- Glutathione metabolism: 1, 0
- Amino sugar and nucleotide sugar metabolism: 1, 0
- Nucleotide Metabolism: 1, 0
- Redox Metabolism: 1, 0
- Inorganic Ion Transport and Metabolism: 1, 0
- Tyrosine, Tryptophan, and Phenylalanine Metabolism: 1, 0
- Ubiquinone and other terpenoid-quinone biosynthesis: 1, 0
- Threonine and Lysine Metabolism: 1, 0
- Glycine, serine, alanine, and threonine metabolism: 1, 0
- Murein Recycling: 1, 0
- Glyoxylate Metabolism: 1, 0
- Tetrahydrobiopterin: 1, 0
- TETRAHYDROBIOPTERIN METABOLISM: 1, 0
- Homogentisate Pathway: 1, 0
- Sterol Biosynthesis: 1, 0
- Purine catabolism: 1, 0
- Cell Wall/Membrane/Envelope Metabolism: 1, 0
- Steroid Metabolism: 1, 0
- Other Amino Acid Metabolism: 1, 0
- Aromatic Acid Breakdown: 1, 0
- Retinol metabolism: 1, 0
- IMP Biosynthesis: 1, 0
- Biotin metabolism: 1, 0
- Cell wall biosynthesis: 1, 0
- Sterol Metabolism: 1, 0
- Proline Metabolism: 1, 0
- SPERMINE DEGRADATION: 1, 0
- Expanded DAG metabolism: 1, 0
- Heme Biosynthesis: 1, 0